# Cardiolipin Biosynthesis CL(12:0/12:0/20:1(13Z)/22:1(9Z)) (SMP0005282, PW006080)

Organism: Saccharomyces cerevisiae
Category: Metabolic

## Reactions and transport
1. Hydrogen Ion + Glycerone phosphate + NADPH => NADP + Glycerol 3-phosphate
2. (2E)-Hexadecenoyl-CoA + Glycerol 3-phosphate => Coenzyme A + 1-palmitoylglycerol 3-phosphate; catalysed by Glycerol-3-phosphate O-acyltransferase (GPT2, SCT1)
3. Palmityl-CoA + 1-palmitoylglycerol 3-phosphate => Coenzyme A + PA(12:0/12:0); catalysed by oleoyl-CoA: lysophosphatidate acyltransferase (LOA1, ALE1, TGL4, SLC1, TGL5)
4. Transport: PA(12:0/12:0) [Endoplasmic Reticulum] => PA(12:0/12:0) [Mitochondrial Outer Membrane]; transporter: ERMES COMPLEX (MMM1, MDM12, MDM10, MDM34)
5. Transport: PA(12:0/12:0) [Mitochondrial Outer Membrane] => PA(12:0/12:0) [Inner Membrane]; transporter: Ups1/Mdm35p heterodimer (UPS1, MDM35)
6. Cytidine triphosphate + Hydrogen Ion + PA(12:0/12:0) => CDP-DG(12:0/12:0) + Pyrophosphate; catalysed by Phosphatidate cytidylyltransferase (CDS1, TAM41); EC 2.7.7.41
7. CDP-DG(12:0/12:0) + Glycerol 3-phosphate => Cytidine monophosphate + PGP(12:0/12:0) + Hydrogen Ion; catalysed by CDP-diacylglycerol--glycerol-3-phosphate 3-phosphatidyltransferase (PGS1); EC 2.7.8.5
8. Water + PGP(12:0/12:0) => PG(12:0/12:0) + Phosphate; catalysed by Phosphatidylglycerophosphatase GEP4, mitochondrial (GEP4); EC 3.1.3.27
9. PG(12:0/12:0) + CDP-DG(20:1(13Z)/22:1(9Z)) => Cytidine monophosphate + CL(12:0/12:0/20:1(13Z)/22:1(9Z)) + Hydrogen Ion; catalysed by Cardiolipin synthase (CMP-forming) (CRD1); EC 2.7.8.41
10. CL(12:0/12:0/20:1(13Z)/22:1(9Z)) => CL(12:0/12:0/20:1(13Z)/22:1(9Z)) (the change is not specified)
11. CL(12:0/12:0/20:1(13Z)/22:1(9Z)) => 1-MLCL(0:0/12:0/12:0/20:1(13Z)); catalysed by lipase Cldp1 (CENPK1137D_3078)
12. 1-MLCL(0:0/12:0/12:0/20:1(13Z)) => 2-MLCL(16:0/16:0/16:0/0:0)
13. 2-MLCL(16:0/16:0/16:0/0:0) => 2-MLCL(16:0/16:0/16:0/0:0) (the change is not specified)
14. 2-MLCL(16:0/16:0/16:0/0:0) => CL(12:0/12:0/20:1(13Z)/22:1(9Z)); catalysed by transacylase Taz1p (CENPK1137D_1833)

## Proteins
Glycerol-3-phosphate O-acyltransferase 2 (GPT2, P36148); Glycerol-3-phosphate O-acyltransferase 1 (SCT1, P32784); acyl-CoA:lyso-phospholipid acyltransferase (ALE1, Q08548); Probable 1-acyl-sn-glycerol-3-phosphate acyltransferase (SLC1, P33333); Lipase 4 (TGL4, P36165); Lysophosphatidic acid:oleoyl-CoA acyltransferase 1 (LOA1, Q06508); Lipase 5 (TGL5, Q12043); CDP-diacylglycerol--glycerol-3-phosphate 3-phosphatidyltransferase (PGS1, P25578); Phosphatidate cytidylyltransferase, mitochondrial (TAM41, P53230); Phosphatidylglycerophosphatase GEP4, mitochondrial (GEP4, P38812); Protein UPS1, mitochondrial (UPS1, Q05776); Mitochondrial distribution and morphology protein 34 (MDM34, P53083); Phosphatidate cytidylyltransferase (CDS1, P38221); Mitochondrial distribution and morphology protein 35 (MDM35, O60200); Maintenance of mitochondrial morphology protein 1 (MMM1, P41800); Mitochondrial distribution and morphology protein 10 (MDM10, P18409); Mitochondrial distribution and morphology protein 12 (MDM12, Q92328); Cardiolipin synthase (CMP-forming) (CRD1, Q07560); lipase Cldp1 (CENPK1137D_3078, N1P9W4); transacylase Taz1p (CENPK1137D_1833, N1NWI7)

## Metabolites
(2E)-Hexadecenoyl-CoA; 1-MLCL(0:0/12:0/12:0/20:1(13Z)); 1-palmitoylglycerol 3-phosphate; 2-MLCL(16:0/16:0/16:0/0:0); CDP-DG(12:0/12:0); CDP-DG(20:1(13Z)/22:1(9Z)); CL(12:0/12:0/20:1(13Z)/22:1(9Z)); Coenzyme A; Cytidine monophosphate; Cytidine triphosphate; Glycerol 3-phosphate; Glycerone phosphate; Hydrogen Ion; NADP; NADPH; PA(12:0/12:0); PG(12:0/12:0); PGP(12:0/12:0); Palmityl-CoA; Phosphate; Pyrophosphate; Water

## Description
The biosynthesis of cardiolipin (CL) begins in the endoplasmic reticulum. Glycerone phosphate interacts with an NADPH resulting in the release of NADP and glycerol 3-phosphate. Glycerol 3-phosphate reacts with glycerol-3-phosphate O-acyltransferase resulting in the release of 1-acyl-sn-glycerol 3-phosphate (lysophosphatidic acid or LysoPA). The resulting compound reacts with an acyl-CoA via lysophosphatidate acyltransferase, resulting in the release of a phosphatidic acid (PA or 1,2-diacyl-sn-glycerol 3-phosphate). Phosphatidic acid is transported to the mitochondrial outer membrane. Once in, it gets transported into the mitochondrial inner membrane. The phosphatidic acid reacts with cytidine triphosphate through a phosphatidate cytidyltransferase resulting in the release of a CDP-diacylglycerol (CDP-DG). The resulting compound reacts with a glycerol 3-phosphate through a CDP-diacylglycerol-glycerol-3-phosphate 3-phosphatidyltransferase resulting in the release of cytidine monophosphate and phosphatidylglycerophosphate (PGP). PGP reacts with phosphatidylglycerophosphatase GEP4 resulting in the release of phosphatidylglycerol (PG). PG reacts with a CDP-DG through a cardiolipin synthase resulting in the release of CL and cytidine monophosphate. Cardiolipin remodelling begins with the removal of an acyl chain to form 1-monolysocardiolipin (1-MLCL) via the lipase Cld1p. This is followed by the enzyme Taz1p transferring an acyl chain from a phospholipid (e.g. phosphatidylcholine) to reform cardiolipin.